278197.12 (emmamglass/ProbioticsAndWomensHealth): Phenylpropanoid biosynthesis
Organism: Pediococcus pentosaceus ATCC 25745
3 reactions and 2 genes.
The model file names no subsystems; reactions are grouped by the subsystem or pathway that their identifiers have in BiGG, VMH, KEGG or MetaCyc, so a group may be only a fragment of its pathway.
Identifiers like noa:BKM31_32915 are KEGG genes, often of other species, which seem to stand in for this genome's matching genes.

1. Beta-D-Glucosyl-2-Coumarinate Glucohydrolase, EC 3.2.1.21
   beta-D-Glucosyl-2-coumarinate + H2O ⇌ 2-Coumarinate + beta-D-Glucose  (cytosol)
   Genes: noa:BKM31_32915

2. phenylacrylic acid decarboxylase, EC 4.1.1.-
   4-Coumarate + H+ → 4-Vinylphenol + CO2  (cytosol)
   Genes: tfr:BR63_07750

3. rxn02415, EC 4.1.1.-
   Caffeate + H+ → 3,4-Dihydroxystyrene + CO2  (cytosol)
   Genes: tfr:BR63_07750